A KEGG organism pathway
Organism: Pseudomonas sp. MM213 (Prokaryotes > Bacteria > other Gammaproteobacteria > Pseudomonas)
Derived from the reference map by orthology, which does not show that the pathway is active here.
Only part of this genome's gene assignments is listed here. (part 2 of 2)

Further reactions:
- (R)-Pantoate + beta-Alanine <=> Pantothenate. ATP + (R)-Pantoate + beta-Alanine <=> AMP + Diphosphate + Pantothenate (R02473, EC 6.3.2.1). Catalysed by pantoate--beta-alanine ligase: panC (K5R88_16320).
- dTDP-glucose <=> dTDP-4-oxo-6-deoxy-D-glucose. dTDP-glucose <=> dTDP-4-oxo-6-deoxy-D-glucose + H2O (R06513, EC 4.2.1.46). Catalysed by dTDP-glucose 4,6-dehydratase: rfbB (K5R88_22445).
- L-Arogenate <=> L-Phenylalanine. L-Arogenate <=> L-Phenylalanine + H2O + CO2 (R00691, EC 4.2.1.51). Catalysed by chorismate mutase / prephenate dehydratase: pheA.
- O-Acetyl-L-serine + Hydrogen sulfide <=> L-Cysteine. O-Acetyl-L-serine + Hydrogen sulfide <=> L-Cysteine + Acetate (R00897, EC 2.5.1.47). Catalysed by cysteine synthase: cysK (K5R88_28475).
- 3-Dehydroshikimate <=> 3,4-Dihydroxybenzoate. 3-Dehydroshikimate <=> 3,4-Dihydroxybenzoate + H2O (R01627, EC 4.2.1.118). Catalysed by 3-dehydroshikimate dehydratase: K5R88_16835.
- L-Glutamate + L-Cysteine => gamma-L-Glutamyl-L-cysteine. ATP + L-Glutamate + L-Cysteine <=> ADP + Orthophosphate + gamma-L-Glutamyl-L-cysteine (R00894, EC 6.3.2.2). Catalysed by glutamate---cysteine ligase: gshA (K5R88_22270).
- trans,trans-Farnesyl diphosphate <=> di-trans,poly-cis-Undecaprenyl diphosphate. trans,trans-Farnesyl diphosphate + 8 Isopentenyl diphosphate <=> di-trans,poly-cis-Undecaprenyl diphosphate + 8 Diphosphate (R06447, EC 2.5.1.31). Catalysed by undecaprenyl diphosphate synthase: uppS (K5R88_27055).
- Acetyl-CoA <=> Malonyl-CoA. ATP + Acetyl-CoA + HCO3- <=> ADP + Orthophosphate + Malonyl-CoA (R00742, EC 6.4.1.2). Catalysed by acetyl-CoA carboxylase, biotin carboxylase subunit: accC (K5R88_24255); acetyl-CoA carboxylase carboxyl transferase subunit beta: accD (K5R88_00515); acetyl-CoA carboxylase biotin carboxyl carrier protein: accB (K5R88_24260).
- Acetaldehyde <=> Acetate. Acetaldehyde + NADP+ + H2O <=> Acetate + NADPH + H+ (R00711, EC 1.2.1.-). Catalysed by aldehyde dehydrogenase: K5R88_17250.
- Malonyl-CoA <=> Dodecanoyl-[acyl-carrier protein]. Malonyl-CoA + Acetyl-CoA <=> Dodecanoyl-[acyl-carrier protein] (R11671). Catalysed by enoyl-[acyl-carrier protein] reductase I: fabI (K5R88_04440).
- 4-Hydroxybenzoyl-CoA <=> 4-Hydroxybenzoate. 4-Hydroxybenzoyl-CoA + H2O <=> 4-Hydroxybenzoate + CoA (R01301, EC 3.1.2.23). Catalysed by 4-hydroxybenzoyl-CoA thioesterase: ybgC (K5R88_14345).
- Pyruvate <=> Phosphoenolpyruvate. ATP + Pyruvate <=> ADP + Phosphoenolpyruvate (R00200, EC 2.7.1.40). Catalysed by pyruvate kinase: pyk (K5R88_14565), pyk (K5R88_29360).
- Pyruvate <=> Acetyl-CoA. Pyruvate + CoA + NAD+ <=> Acetyl-CoA + CO2 + NADH + H+ (R00209, EC 1.2.1.104). Catalysed by pyruvate dehydrogenase E1 component: aceE (K5R88_23475); dihydrolipoyl dehydrogenase: lpdA; pyruvate dehydrogenase E2 component (dihydrolipoyllysine-residue acetyltransferase): aceF (K5R88_23470).
- 4-Coumarate <=> 4-Hydroxystyrene. 4-Coumarate <=> 4-Hydroxystyrene + CO2 (R02952, EC 4.1.1.102). Catalysed by flavin prenyltransferase: ubiX.
- Sinapyl alcohol <=> Syringyl lignin (R03919, EC 1.11.1.21). Catalysed by catalase-peroxidase: katG (K5R88_09345).
- Dopamine <=> 3,4-Dihydroxyphenylacetaldehyde. Dopamine + H2O + Oxygen <=> 3,4-Dihydroxyphenylacetaldehyde + Ammonia + Hydrogen peroxide (R04300, EC 1.4.3.21). Catalysed by primary-amine oxidase: tynA (K5R88_11705).
- L-Tyrosine <=> 3-(4-Hydroxyphenyl)pyruvate. L-Tyrosine + 2-Oxoglutarate <=> 3-(4-Hydroxyphenyl)pyruvate + L-Glutamate (R00734, EC 2.6.1.9). Catalysed by histidinol-phosphate aminotransferase: hisC.
- Coniferyl alcohol <=> Guaiacyl lignin (R02596, EC 1.11.1.21). Catalysed by catalase-peroxidase: katG.
- 4-Coumaryl alcohol <=> p-Hydroxyphenyl lignin (R04007, EC 1.11.1.21). Catalysed by catalase-peroxidase: katG.
- Dimethylallyl diphosphate <=> tRNA containing 6-isopentenyladenosine. Dimethylallyl diphosphate + tRNA adenine <=> Diphosphate + tRNA containing 6-isopentenyladenosine (R01122, EC 2.5.1.75). Catalysed by tRNA dimethylallyltransferase: miaA (K5R88_23780).
- Menaquinone <=> Menaquinol. Menaquinone + H+ + NADH <=> Menaquinol + NAD+ (R02964, EC 1.6.5.2). Catalysed by NAD(P)H dehydrogenase (quinone): wrbA (K5R88_13470).
- Phylloquinol <=> Phylloquinone. Phylloquinone + NADH + H+ <=> Phylloquinol + NAD+ (R03816, EC 1.6.5.2). Catalysed by NAD(P)H dehydrogenase (quinone): wrbA.
- 2-Oxoglutarate <=> Succinyl-CoA. 2-Oxoglutarate + CoA + NAD+ <=> Succinyl-CoA + CO2 + NADH + H+ (R08549, EC 1.2.1.105). Catalysed by dihydrolipoyl dehydrogenase: lpdA; 2-oxoglutarate dehydrogenase E2 component (dihydrolipoamide succinyltransferase): odhB (K5R88_29480).
- L-Glutamate <=> 2-Oxoglutarate. 2 L-Glutamate + NADP+ <=> L-Glutamine + 2-Oxoglutarate + NADPH + H+ (R00114, EC 1.4.1.13). Catalysed by glutamate synthase (NADPH) large chain: gltB (K5R88_23130); glutamate synthase (NADPH) small chain: K5R88_23135.
- L-Glutamate <=> L-Glutamyl 5-phosphate. ATP + L-Glutamate <=> ADP + L-Glutamyl 5-phosphate (R00239, EC 2.7.2.11). Catalysed by glutamate 5-kinase: proB (K5R88_16595).
- L-Glutamate <=> N-Acetyl-L-glutamate. Acetyl-CoA + L-Glutamate <=> CoA + N-Acetyl-L-glutamate (R00259, EC 2.3.1.1). Catalysed by amino-acid N-acetyltransferase: argA (K5R88_19390).
- N-Acetyl-L-glutamate <=> N-Acetyl-L-glutamate 5-phosphate. ATP + N-Acetyl-L-glutamate <=> ADP + N-Acetyl-L-glutamate 5-phosphate (R02649, EC 2.7.2.8). Catalysed by acetylglutamate kinase: argB (K5R88_20235).
- Uroporphyrinogen I <=> Coproporphyrinogen I. Uroporphyrinogen I <=> Coproporphyrinogen I + 4 CO2 (R04972, EC 4.1.1.37). Catalysed by uroporphyrinogen decarboxylase: hemE.
- Heme <=> Heme O. Heme + H2O + trans,trans-Farnesyl diphosphate <=> Heme O + Diphosphate (R07411, EC 2.5.1.141). Catalysed by heme o synthase: cyoE (K5R88_21345), cyoE (K5R88_25960).
- L-Serine <=> O-Phospho-L-serine. O-Phospho-L-serine + H2O <=> L-Serine + Orthophosphate (R00582, EC 3.1.3.3). Catalysed by phosphoserine phosphatase: serB (K5R88_23690); phosphoserine / homoserine phosphotransferase: thrH.
- O-Phospho-L-serine <=> 3-Phosphonooxypyruvate. O-Phospho-L-serine + 2-Oxoglutarate <=> 3-Phosphonooxypyruvate + L-Glutamate (R04173, EC 2.6.1.52). Catalysed by phosphoserine aminotransferase: serC (K5R88_29765).
- L-Cystathionine <=> L-Homocysteine. L-Cystathionine + H2O <=> L-Homocysteine + Ammonia + Pyruvate (R01286, EC 4.4.1.13). Catalysed by cysteine-S-conjugate beta-lyase: metC (K5R88_01660), metC (K5R88_08545).
- L-Homocysteine <=> L-Methionine. 5-Methyltetrahydrofolate + L-Homocysteine <=> Tetrahydrofolate + L-Methionine (R00946, EC 2.1.1.13). Catalysed by 5-methyltetrahydrofolate--homocysteine methyltransferase: metH (K5R88_03865).
- 2-(2'-Methylthio)ethylmalic acid <=> 3-(2'-Methylthio)ethylmalic acid (R08620, EC 4.2.1.170). Catalysed by 3-isopropylmalate/(R)-2-methylmalate dehydratase large subunit: leuC.
- L-Homocysteine <=> L-Methionine. 5-Methyltetrahydropteroyltri-L-glutamate + L-Homocysteine <=> Tetrahydropteroyltri-L-glutamate + L-Methionine (R04405, EC 2.1.1.14). Catalysed by 5-methyltetrahydropteroyltriglutamate--homocysteine methyltransferase: metE (K5R88_15110).
- 2-Phospho-D-glycerate <=> Phosphoenolpyruvate. 2-Phospho-D-glycerate <=> Phosphoenolpyruvate + H2O (R00658, EC 4.2.1.11). Catalysed by enolase 1/2/3: eno (K5R88_27135).
- 2-Phospho-D-glycerate <=> 3-Phospho-D-glycerate (R01518, EC 5.4.2.12). Catalysed by 2,3-bisphosphoglycerate-independent phosphoglycerate mutase: gpmI (K5R88_22735).
- Ammonia <=> L-Glutamine. L-Glutamine + H2O <=> L-Glutamate + Ammonia (R00256, EC 3.5.1.2, 6.3.5.5). Catalysed by glutaminase: glsB (K5R88_06865); carbamoyl-phosphate synthase large subunit: carB; carbamoyl-phosphate synthase small subunit: carA.
- L-Proline <=> (S)-1-Pyrroline-5-carboxylate. L-Proline + NAD+ <=> (S)-1-Pyrroline-5-carboxylate + NADH + H+ (R01248, EC 1.5.1.2). Catalysed by pyrroline-5-carboxylate reductase: proC (K5R88_18920).
- L-Proline <=> (S)-1-Pyrroline-5-carboxylate. L-Proline + NADP+ <=> (S)-1-Pyrroline-5-carboxylate + NADPH + H+ (R01251, EC 1.5.1.2). Catalysed by pyrroline-5-carboxylate reductase: proC.
- L-Proline <=> (S)-1-Pyrroline-5-carboxylate. L-Proline + Quinone <=> (S)-1-Pyrroline-5-carboxylate + Hydroquinone (R01253, EC 1.5.5.2). Catalysed by RHH-type transcriptional regulator, proline utilization regulon repressor / proline dehydrogenase / delta 1-pyrroline-5-carboxylate dehydrogenase: putA (K5R88_23385).
- ATP + Glycerol <=> ADP + sn-Glycerol 3-phosphate (R00847, EC 2.7.1.30). Catalysed by glycerol kinase: glpK (K5R88_14990).
- CDP-diacylglycerol <=> Phosphatidylserine. CDP-diacylglycerol + L-Serine <=> CMP + Phosphatidylserine (R01800, EC 2.7.8.8). Catalysed by CDP-diacylglycerol---serine O-phosphatidyltransferase: pssA (K5R88_05050).
- Phosphatidylserine <=> Phosphatidylethanolamine. Phosphatidylserine <=> Phosphatidylethanolamine + CO2 (R02055, EC 4.1.1.65). Catalysed by phosphatidylserine decarboxylase: asd (K5R88_23700).
- ADP <=> ATP. ATP + NDP <=> ADP + Nucleoside triphosphate (R00331, EC 2.7.4.6). Catalysed by nucleoside-diphosphate kinase: ndk (K5R88_26285).
- N-Acetyl-L-glutamate 5-semialdehyde <=> N-Acetyl-L-glutamate 5-phosphate. N-Acetyl-L-glutamate 5-semialdehyde + Orthophosphate + NADP+ <=> N-Acetyl-L-glutamate 5-phosphate + NADPH + H+ (R03443, EC 1.2.1.38). Catalysed by N-acetyl-gamma-glutamyl-phosphate reductase: argC (K5R88_17865).
- N-Methylputrescine <=> 1-Methylpyrrolinium. N-Methylputrescine + Oxygen + H+ <=> 1-Methylpyrrolinium + Hydrogen peroxide + Ammonia (R04027, EC 1.4.3.21). Catalysed by primary-amine oxidase: tynA.
- sn-Glycerol 3-phosphate <=> Glycerone phosphate. sn-Glycerol 3-phosphate + FAD <=> Glycerone phosphate + FADH2 (R00848, EC 1.1.5.3). Catalysed by glycerol-3-phosphate dehydrogenase: glpD (K5R88_15000).
- sn-Glycerol 3-phosphate <=> 1-Acyl-sn-glycerol 3-phosphate. sn-Glycerol 3-phosphate + Acyl-CoA <=> 1-Acyl-sn-glycerol 3-phosphate + CoA (R00851, EC 2.3.1.15). Catalysed by glycerol-3-phosphate O-acyltransferase: plsB (K5R88_26925).
- 2-Polyprenyl-6-methoxyphenol <=> 2-Polyprenyl-6-methoxy-1,4-benzoquinone. 2-Polyprenyl-6-methoxyphenol + Oxygen <=> 2-Polyprenyl-6-methoxy-1,4-benzoquinone + H2O (R08773, EC 1.14.13.-). Catalysed by 2-octaprenyl-6-methoxyphenol hydroxylase: ubiH.
- D-Fructose 1,6-bisphosphate <=> Glycerone phosphate + D-Glyceraldehyde 3-phosphate (R01068, EC 4.1.2.13). Catalysed by fructose-bisphosphate aldolase, class II: fba (K5R88_18640).
- D-Glyceraldehyde 3-phosphate <=> Glycerone phosphate (R01015, EC 5.3.1.1). Catalysed by triosephosphate isomerase (TIM): tpiA (K5R88_24975).
- D-Glyceraldehyde 3-phosphate + D-Fructose 6-phosphate <=> D-Erythrose 4-phosphate + D-Xylulose 5-phosphate. D-Fructose 6-phosphate + D-Glyceraldehyde 3-phosphate <=> D-Erythrose 4-phosphate + D-Xylulose 5-phosphate (R01067, EC 2.2.1.1). Catalysed by transketolase: tkt (K5R88_18665).
- D-Glyceraldehyde 3-phosphate + Sedoheptulose 7-phosphate <=> D-Xylulose 5-phosphate + D-Ribose 5-phosphate. Sedoheptulose 7-phosphate + D-Glyceraldehyde 3-phosphate <=> D-Ribose 5-phosphate + D-Xylulose 5-phosphate (R01641, EC 2.2.1.1). Catalysed by transketolase: tkt.
- D-Ribose 5-phosphate <=> D-Ribulose 5-phosphate (R01056, EC 5.3.1.6). Catalysed by ribose 5-phosphate isomerase A: rpiA (K5R88_19205).
- 2-Oxoadipate <=> Glutaryl-CoA. 2-Oxoadipate + CoA + NAD+ <=> Glutaryl-CoA + CO2 + NADH + H+ (R01933, EC 1.2.1.-). Catalysed by dihydrolipoyl dehydrogenase: lpdA; 2-oxoglutarate dehydrogenase E2 component (dihydrolipoamide succinyltransferase): odhB.
- Glutaryl-CoA <=> Crotonoyl-CoA. Glutaryl-CoA + Electron-transferring flavoprotein <=> Crotonoyl-CoA + Reduced electron-transferring flavoprotein + CO2 (R02488, EC 1.3.8.6). Catalysed by glutaryl-CoA dehydrogenase: K5R88_21565.
- Indole <=> L-Tryptophan. L-Serine + Indole <=> L-Tryptophan + H2O (R00674, EC 4.2.1.20). Catalysed by tryptophan synthase alpha chain: trpA.
- S-Adenosyl-L-methionine <=> S-Adenosylmethioninamine. S-Adenosyl-L-methionine + H+ <=> S-Adenosylmethioninamine + CO2 (R00178, EC 4.1.1.50). Catalysed by S-adenosylmethionine decarboxylase: speD (K5R88_17900).
- Urea-1-carboxylate <=> CO2. Urea-1-carboxylate + H2O <=> 2 CO2 + 2 Ammonia (R00005, EC 3.5.1.54). Catalysed by allophanate hydrolase: atzF (K5R88_28115).
- L-Arginine <=> L-Citrulline. L-Arginine + H2O <=> L-Citrulline + Ammonia (R00552, EC 3.5.3.6). Catalysed by arginine deiminase: arcA (K5R88_14240).
- L-Arginine <=> Agmatine. L-Arginine <=> Agmatine + CO2 (R00566, EC 4.1.1.19). Catalysed by arginine decarboxylase: speA (K5R88_24320).
- Agmatine <=> Putrescine. Agmatine + H2O <=> Putrescine + Urea (R01157, EC 3.5.3.11). Catalysed by agmatinase: speB (K5R88_06115).
- Agmatine <=> N-Carbamoylputrescine. Agmatine + H2O <=> N-Carbamoylputrescine + Ammonia (R01416, EC 3.5.3.12). Catalysed by agmatine deiminase: aguA (K5R88_04320), aguA (K5R88_22460).
- (S)-Malate <=> Oxaloacetate. (S)-Malate + Quinone <=> Oxaloacetate + Hydroquinone (R00361, EC 1.1.5.4). Catalysed by malate dehydrogenase (quinone): mqo (K5R88_15855).
- D-Glucose 1-phosphate <=> alpha-D-Glucose 6-phosphate (R00959, EC 5.4.2.2). Catalysed by phosphoglucomutase: pgm (K5R88_05725).
- alpha-D-Glucose 6-phosphate <=> beta-D-Glucose 6-phosphate (R02739, EC 5.3.1.9). Catalysed by glucose-6-phosphate isomerase: pgi (K5R88_16330).
- beta-D-Glucose 6-phosphate <=> D-Glucono-1,5-lactone 6-phosphate. beta-D-Glucose 6-phosphate + NADP+ <=> D-Glucono-1,5-lactone 6-phosphate + NADPH + H+ (R02736, EC 1.1.1.363, 1.1.1.49). Catalysed by glucose-6-phosphate 1-dehydrogenase: zwf (K5R88_06055), zwf (K5R88_14115).
- D-Glucono-1,5-lactone 6-phosphate <=> 6-Phospho-D-gluconate. D-Glucono-1,5-lactone 6-phosphate + H2O <=> 6-Phospho-D-gluconate (R02035, EC 3.1.1.31). Catalysed by 6-phosphogluconolactonase: pgl (K5R88_14110).
- 6-Phospho-D-gluconate <=> D-Ribulose 5-phosphate. 6-Phospho-D-gluconate + NADP+ <=> D-Ribulose 5-phosphate + CO2 + NADPH + H+ (R01528, EC 1.1.1.44). Catalysed by 6-phosphogluconate dehydrogenase: gnd (K5R88_06060).
- 6-Phospho-D-gluconate <=> D-Ribulose 5-phosphate. 6-Phospho-D-gluconate + NAD+ <=> D-Ribulose 5-phosphate + CO2 + NADH + H+ (R10221, EC 1.1.1.343). Catalysed by 6-phosphogluconate dehydrogenase: gnd.
- beta-D-Glucose 6-phosphate <=> D-Glucono-1,5-lactone 6-phosphate. beta-D-Glucose 6-phosphate + NAD+ <=> D-Glucono-1,5-lactone 6-phosphate + NADH + H+ (R10907, EC 1.1.1.363). Catalysed by glucose-6-phosphate 1-dehydrogenase: zwf.
- alpha-D-Glucose 6-phosphate <=> beta-D-Fructose 6-phosphate (R02740, EC 5.3.1.9). Catalysed by glucose-6-phosphate isomerase: pgi.
- alpha-D-Glucose 6-phosphate <=> D-Fructose 6-phosphate (R13199, EC 5.3.1.9). Catalysed by glucose-6-phosphate isomerase: pgi.
- D-Glucose 1-phosphate <=> D-Glucose 6-phosphate (R08639, EC 5.4.2.2). Catalysed by phosphoglucomutase: pgm.
- D-Glucose 6-phosphate <=> D-Fructose 6-phosphate (R00771, EC 5.3.1.9). Catalysed by glucose-6-phosphate isomerase: pgi.
- 1D-myo-Inositol 3-phosphate <=> myo-Inositol. 1D-myo-Inositol 3-phosphate + H2O <=> myo-Inositol + Orthophosphate (R01187, EC 3.1.3.25). Catalysed by myo-inositol-1(or 4)-monophosphatase: suhB (K5R88_26230).
- Starch <=> D-Glucose 1-phosphate. Starch + Orthophosphate <=> Amylose + D-Glucose 1-phosphate (R02111, EC 2.4.1.1). Catalysed by glycogen phosphorylase: K5R88_22810; 4-alpha-glucanotransferase: malQ (K5R88_05000).
- Succinate <=> Succinyl-CoA. ATP + Succinate + CoA <=> ADP + Orthophosphate + Succinyl-CoA (R00405, EC 6.2.1.5). Catalysed by succinyl-CoA synthetase alpha subunit: sucD (K5R88_29495); succinyl-CoA synthetase beta subunit: sucC (K5R88_29490).
- Succinate <=> Fumarate. Quinone + Succinate <=> Hydroquinone + Fumarate (R02164, EC 1.3.5.1). Catalysed by succinate dehydrogenase flavoprotein subunit: sdhA (K5R88_29465); succinate dehydrogenase membrane anchor subunit: sdhD (K5R88_29460).
- Aminofructose 6-phosphate <=> Iminoerythrose 4-phosphate. Aminofructose 6-phosphate + D-Ribose 5-phosphate <=> Iminoerythrose 4-phosphate + Sedoheptulose 7-phosphate (R06590, EC 2.2.1.1). Catalysed by transketolase: tkt.
- Cadaverine <=> 5-Aminopentanal. Cadaverine + H2O + Oxygen <=> 5-Aminopentanal + Ammonia + Hydrogen peroxide (R06740, EC 1.4.3.21). Catalysed by primary-amine oxidase: tynA.
- IMP <=> 1-(5'-Phosphoribosyl)-5-formamido-4-imidazolecarboxamide. IMP + H2O <=> 1-(5'-Phosphoribosyl)-5-formamido-4-imidazolecarboxamide (R01127, EC 3.5.4.10). Catalysed by phosphoribosylaminoimidazolecarboxamide formyltransferase / IMP cyclohydrolase: purH (K5R88_24230).
- Xanthosine 5'-phosphate <=> Xanthosine. Xanthosine 5'-phosphate + H2O <=> Xanthosine + Orthophosphate (R02719, EC 3.1.3.5). Catalysed by 5'/3'-nucleotidase: surE (K5R88_27175).
- Sulfate <=> Adenylyl sulfate. ATP + Sulfate <=> Diphosphate + Adenylyl sulfate (R00529, EC 2.7.7.4). Catalysed by bifunctional enzyme CysN/CysC: cysN (K5R88_25500); sulfate adenylyltransferase subunit 2: cysD (K5R88_25495).
- 5-Phosphoribosylamine <=> 5-Phospho-alpha-D-ribose 1-diphosphate. 5-Phosphoribosylamine + Diphosphate + L-Glutamate <=> L-Glutamine + 5-Phospho-alpha-D-ribose 1-diphosphate + H2O (R01072, EC 2.4.2.14). Catalysed by amidophosphoribosyltransferase: purF (K5R88_00535).
- Butanoyl-CoA <=> Crotonoyl-CoA. Butanoyl-CoA + FAD <=> FADH2 + Crotonoyl-CoA (R01175, EC 1.3.8.1). Catalysed by butyryl-CoA dehydrogenase: K5R88_05100.
- (S)-3-Hydroxybutanoyl-CoA <=> Acetoacetyl-CoA. (S)-3-Hydroxybutanoyl-CoA + NAD+ <=> Acetoacetyl-CoA + NADH + H+ (R01975, EC 1.1.1.35). Catalysed by 3-hydroxyacyl-CoA dehydrogenase / enoyl-CoA hydratase / 3-hydroxybutyryl-CoA epimerase: K5R88_30010; 3-hydroxyacyl-CoA dehydrogenase / enoyl-CoA hydratase / 3-hydroxybutyryl-CoA epimerase / enoyl-CoA isomerase: fadB (K5R88_00085).
- (S)-3-Hydroxybutanoyl-CoA <=> Crotonoyl-CoA. (S)-3-Hydroxybutanoyl-CoA <=> Crotonoyl-CoA + H2O (R03026, EC 4.2.1.17). Catalysed by 3-hydroxyacyl-CoA dehydrogenase / enoyl-CoA hydratase / 3-hydroxybutyryl-CoA epimerase: K5R88_30010; 3-hydroxyacyl-CoA dehydrogenase / enoyl-CoA hydratase / 3-hydroxybutyryl-CoA epimerase / enoyl-CoA isomerase: fadB.
- (S)-2-Methylbutanoyl-CoA <=> 2-Methylbut-2-enoyl-CoA. (S)-2-Methylbutanoyl-CoA + Acceptor <=> 2-Methylbut-2-enoyl-CoA + Reduced acceptor (R03172, EC 1.3.8.1). Catalysed by butyryl-CoA dehydrogenase: K5R88_05100.
- 5'-Phosphoribosylglycinamide <=> 5'-Phosphoribosyl-N-formylglycinamide. 10-Formyltetrahydrofolate + 5'-Phosphoribosylglycinamide <=> Tetrahydrofolate + 5'-Phosphoribosyl-N-formylglycinamide (R04325, EC 2.1.2.2). Catalysed by phosphoribosylglycinamide formyltransferase 1: purN (K5R88_29550).
- 5'-Phosphoribosyl-N-formylglycinamide <=> 2-(Formamido)-N1-(5'-phosphoribosyl)acetamidine. ATP + 5'-Phosphoribosyl-N-formylglycinamide + L-Glutamine + H2O <=> ADP + Orthophosphate + 2-(Formamido)-N1-(5'-phosphoribosyl)acetamidine + L-Glutamate (R04463, EC 6.3.5.3). Catalysed by phosphoribosylformylglycinamidine synthase: purL (K5R88_15280).
- 2-(Formamido)-N1-(5'-phosphoribosyl)acetamidine <=> Aminoimidazole ribotide. ATP + 2-(Formamido)-N1-(5'-phosphoribosyl)acetamidine <=> ADP + Orthophosphate + Aminoimidazole ribotide (R04208, EC 6.3.3.1). Catalysed by phosphoribosylformylglycinamidine cyclo-ligase: purM (K5R88_29555).
- 1-(5-Phospho-D-ribosyl)-5-amino-4-imidazolecarboxylate <=> 1-(5'-Phosphoribosyl)-5-amino-4-(N-succinocarboxamide)-imidazole. ATP + 1-(5-Phospho-D-ribosyl)-5-amino-4-imidazolecarboxylate + L-Aspartate <=> ADP + Orthophosphate + 1-(5'-Phosphoribosyl)-5-amino-4-(N-succinocarboxamide)-imidazole (R04591, EC 6.3.2.6). Catalysed by phosphoribosylaminoimidazole-succinocarboxamide synthase: K5R88_28285.
- 1-(5'-Phosphoribosyl)-5-amino-4-(N-succinocarboxamide)-imidazole <=> 1-(5'-Phosphoribosyl)-5-amino-4-imidazolecarboxamide. 1-(5'-Phosphoribosyl)-5-amino-4-(N-succinocarboxamide)-imidazole <=> Fumarate + 1-(5'-Phosphoribosyl)-5-amino-4-imidazolecarboxamide (R04559, EC 4.3.2.2). Catalysed by adenylosuccinate lyase: purB (K5R88_10345).
- 1-(5'-Phosphoribosyl)-5-amino-4-imidazolecarboxamide <=> 1-(5'-Phosphoribosyl)-5-formamido-4-imidazolecarboxamide. 10-Formyltetrahydrofolate + 1-(5'-Phosphoribosyl)-5-amino-4-imidazolecarboxamide <=> Tetrahydrofolate + 1-(5'-Phosphoribosyl)-5-formamido-4-imidazolecarboxamide (R04560, EC 2.1.2.3). Catalysed by phosphoribosylaminoimidazolecarboxamide formyltransferase / IMP cyclohydrolase: purH.
- (2S,3S)-3-Hydroxy-2-methylbutanoyl-CoA <=> 2-Methylacetoacetyl-CoA. (2S,3S)-3-Hydroxy-2-methylbutanoyl-CoA + NAD+ <=> 2-Methylacetoacetyl-CoA + NADH + H+ (R04203, EC 1.1.1.35). Catalysed by 3-hydroxyacyl-CoA dehydrogenase / enoyl-CoA hydratase / 3-hydroxybutyryl-CoA epimerase: K5R88_30010; 3-hydroxyacyl-CoA dehydrogenase / enoyl-CoA hydratase / 3-hydroxybutyryl-CoA epimerase / enoyl-CoA isomerase: fadB.
- (2S,3S)-3-Hydroxy-2-methylbutanoyl-CoA <=> 2-Methylbut-2-enoyl-CoA. (2S,3S)-3-Hydroxy-2-methylbutanoyl-CoA <=> 2-Methylbut-2-enoyl-CoA + H2O (R04204, EC 4.2.1.17). Catalysed by 3-hydroxyacyl-CoA dehydrogenase / enoyl-CoA hydratase / 3-hydroxybutyryl-CoA epimerase: K5R88_30010; 3-hydroxyacyl-CoA dehydrogenase / enoyl-CoA hydratase / 3-hydroxybutyryl-CoA epimerase / enoyl-CoA isomerase: fadB.
- 2-Octaprenyl-3-methyl-5-hydroxy-6-methoxy-1,4-benzoquinone <=> Ubiquinone-8. 2-Octaprenyl-3-methyl-5-hydroxy-6-methoxy-1,4-benzoquinone + S-Adenosyl-L-methionine <=> Ubiquinone-8 + S-Adenosyl-L-homocysteine (R05614, EC 2.1.1.64). Catalysed by 2-polyprenyl-6-hydroxyphenyl methylase / 3-demethylubiquinone-9 3-methyltransferase: ubiG.
- UDP-glucose <=> D-Glucose 1-phosphate. UTP + D-Glucose 1-phosphate <=> Diphosphate + UDP-glucose (R00289, EC 2.7.7.9). Catalysed by UTP--glucose-1-phosphate uridylyltransferase: galU (K5R88_06400).
- Enzyme N6-(dihydrolipoyl)lysine + NAD+ <=> Enzyme N6-(lipoyl)lysine + NADH + H+ (R07618, EC 1.8.1.4). Catalysed by dihydrolipoyl dehydrogenase: lpdA.

Other genes on the map:
- aguB (K5R88_22455): N-carbamoylputrescine amidase [K12251; EC 3.5.1.53]

The pathway described above: Biosynthesis of secondary metabolites - Pseudomonas sp. MM213
KEGG pathway psmd01110

Modules complete in this genome:
- Valine/isoleucine biosynthesis, pyruvate => valine / 2-oxobutanoate => isoleucine (M00019)
- Cysteine biosynthesis, serine => cysteine (M00021)
- Phenylalanine biosynthesis, chorismate => phenylpyruvate => phenylalanine (M00024)
- Histidine biosynthesis, PRPP => histidine (M00026)
- Leucine biosynthesis, 2-oxoisovalerate => 2-oxoisocaproate (M00432)
